Transport reactions in Homo sapiens (part 9 of 22)
Subsystem of Generic genome-scale metabolic model of Homo sapiens (QuantitativeBiology/ai-hackathon-humangem), a genome-scale metabolic model of Homo sapiens. It holds 4018 reactions and 538 genes.

- ATP [cytosol] + H2O [cytosol] + Taurochenodeoxycholic acid 3-sulfate [cytosol] => ADP [cytosol] + H+ [cytosol] + Pi [cytosol] + Taurochenodeoxycholic acid 3-sulfate [extracellular]. Taurochenodeoxycholic acid 3-sulfate ABC bile acid transporter, encoded by ABCC2 or ABCC3 or ABCG2 or ABCC4. PMID 19131563, 25210150.
- ATP [cytosol] + H2O [cytosol] + Taurocholic acid 3-sulfate [cytosol] => ADP [cytosol] + H+ [cytosol] + Pi [cytosol] + Taurocholic acid 3-sulfate [extracellular]. Taurocholic acid 3-sulfate ABC bile acid transporter, encoded by ABCC2 or ABCC3 or ABCG2 or ABCC4. PMID 19131563, 25210150.
- ATP [cytosol] + H2O [cytosol] + Lithocholic acid 3-sulfate [cytosol] => ADP [cytosol] + H+ [cytosol] + Pi [cytosol] + Lithocholic acid 3-sulfate [extracellular]. Lithocholic acid 3-sulfate ABC bile acid transporter, encoded by ABCC2 or ABCC3 or ABCG2 or ABCC4. PMID 19131563, 25210150.
- ATP [cytosol] + H2O [cytosol] + isocholic acid [cytosol] => ADP [cytosol] + H+ [cytosol] + Pi [cytosol] + isocholic acid [extracellular]. Isocholic acid ABC bile acid transporter, encoded by ABCC2 or ABCB11 or ABCC3 or ABCC4. PMID 25210150, 26579438, 23506869.
- 2 Na+ [extracellular] + isocholic acid [extracellular] => 2 Na+ [cytosol] + isocholic acid [cytosol]. Isocholic acid transport via sodium cotransport, encoded by SLC10A1 or SLC10A2. PMID 25210150, 26579438.
- ATP [cytosol] + H2O [cytosol] + isochenodeoxycholic acid [cytosol] => ADP [cytosol] + H+ [cytosol] + Pi [cytosol] + isochenodeoxycholic acid [extracellular]. Isochenodeoxycholic acid ABC bile acid transporter, encoded by ABCC2 or ABCB11 or ABCC3 or ABCC4. PMID 25210150, 26579438, 23506869.
- 2 Na+ [extracellular] + isochenodeoxycholic acid [extracellular] => 2 Na+ [cytosol] + isochenodeoxycholic acid [cytosol]. Isochenodeoxycholic acid transport via sodium cotransport, encoded by SLC10A1 or SLC10A2. PMID 25210150, 26579438.
- ATP [cytosol] + H2O [cytosol] + hyocholic acid [cytosol] => ADP [cytosol] + H+ [cytosol] + Pi [cytosol] + hyocholic acid [extracellular]. transport of hyocholic acid (cytosol to extracellular), encoded by ABCC2 or ABCB11 or ABCC3. PMID 17404808, 19498215.
- 2 Na+ [extracellular] + hyocholic acid [extracellular] => 2 Na+ [cytosol] + hyocholic acid [cytosol]. transport of hyocholic acid (cytosol to extracellular), encoded by SLC10A1 or SLC10A2. PMID 17404808, 19498215.
- hyocholic acid [cytosol] <=> hyocholic acid [endoplasmic reticulum]. Bile salt transport (hyocholic acid), no gene assigned. PMID 15975683.
- ATP [cytosol] + H2O [cytosol] + Glycoursodeoxycholic acid 3-sulfate [cytosol] => ADP [cytosol] + H+ [cytosol] + Pi [cytosol] + Glycoursodeoxycholic acid 3-sulfate [extracellular]. Glycoursodeoxycholic acid 3-sulfate ABC bile acid transporter, encoded by ABCC2 or ABCC3 or ABCG2 or ABCC4. PMID 19131563, 25210150.
- ATP [cytosol] + H2O [cytosol] + Glycodeoxycholic acid 3-sulfate [cytosol] => ADP [cytosol] + H+ [cytosol] + Pi [cytosol] + Glycodeoxycholic acid 3-sulfate [extracellular]. Glycodeoxycholic acid 3-sulfate ABC bile acid transporter, encoded by ABCC2 or ABCC3 or ABCG2 or ABCC4. PMID 19131563, 25210150.
- ATP [cytosol] + H2O [cytosol] + Glycochenodeoxycholic acid 3-sulfate [cytosol] => ADP [cytosol] + H+ [cytosol] + Pi [cytosol] + Glycochenodeoxycholic acid 3-sulfate [extracellular]. Glycochenodeoxycholic acid 3-sulfate ABC bile acid transporter, encoded by ABCC2 or ABCC3 or ABCG2 or ABCC4. PMID 19131563, 25210150.
- ATP [cytosol] + H2O [cytosol] + Glycocholic acid 3-sulfate [cytosol] => ADP [cytosol] + H+ [cytosol] + Pi [cytosol] + Glycocholic acid 3-sulfate [extracellular]. Glycocholic acid 3-sulfate ABC bile acid transporter, encoded by ABCC2 or ABCC3 or ABCG2 or ABCC4. PMID 19131563, 25210150.
- ATP [cytosol] + H2O [cytosol] + Deoxycholic acid 3-sulfate [cytosol] => ADP [cytosol] + H+ [cytosol] + Pi [cytosol] + Deoxycholic acid 3-sulfate [extracellular]. Deoxycholic acid 3-sulfate ABC bile acid transporter, encoded by ABCC2 or ABCC3 or ABCG2 or ABCC4. PMID 19131563, 25210150.
- ATP [cytosol] + H2O [cytosol] + Coprostanol [cytosol] => ADP [cytosol] + H+ [cytosol] + Pi [cytosol] + Coprostanol [extracellular]. Coprostanol ABC bile acid transporter, encoded by ABCC2 or ABCC3 or ABCC4. PMID 25210150, 26579438, 23506869.
- 2 Na+ [extracellular] + Coprostanol [extracellular] => 2 Na+ [cytosol] + Coprostanol [cytosol]. Coprostanol transport via sodium cotransport, encoded by SLC10A1 or SLC10A2. PMID 25210150, 26579438.
- ATP [cytosol] + H2O [cytosol] + sulfochenodeoxycholate [cytosol] => ADP [cytosol] + H+ [cytosol] + Pi [cytosol] + sulfochenodeoxycholate [extracellular]. Transport of Bile Acid, Sulfochenodeoxycholate, Active Transport, encoded by ABCC2 or ABCC3 or ABCG2 or ABCC4. PMID 19498215.
- 2 Na+ [extracellular] + sulfochenodeoxycholate [extracellular] => 2 Na+ [cytosol] + sulfochenodeoxycholate [cytosol]. transport of sulfochenodeoxycholate (cytosol to extracellular), encoded by SLC10A1 or SLC10A2. PMID 11076396, 11819755, 17404808, 6384004.
- ATP [cytosol] + H2O [cytosol] + Cholic acid 3-sulfate [cytosol] => ADP [cytosol] + H+ [cytosol] + Pi [cytosol] + Cholic acid 3-sulfate [extracellular]. Cholic acid 3-sulfate ABC bile acid transporter, encoded by ABCC2 or ABCC3 or ABCG2 or ABCC4. PMID 19131563, 25210150.
- ATP [cytosol] + H2O [cytosol] + 7-dehydrocholic acid [cytosol] => ADP [cytosol] + H+ [cytosol] + Pi [cytosol] + 7-dehydrocholic acid [extracellular]. 7-Dehydrocholic acid ABC bile acid transporter, encoded by ABCC2 or ABCB11 or ABCC3 or ABCC4. PMID 25210150, 26579438, 23506869.
- 2 Na+ [extracellular] + 7-dehydrocholic acid [extracellular] => 2 Na+ [cytosol] + 7-dehydrocholic acid [cytosol]. 7-Dehydrocholic acid transport via sodium cotransport, encoded by SLC10A1 or SLC10A2. PMID 25210150, 26579438.
- ATP [cytosol] + H2O [cytosol] + 7-dehydrochenodeoxycholic acid [cytosol] => ADP [cytosol] + H+ [cytosol] + Pi [cytosol] + 7-dehydrochenodeoxycholic acid [extracellular]. 7-Dehydrochenodeoxycholic acid ABC bile acid transporter, encoded by ABCC2 or ABCB11 or ABCC3 or ABCC4. PMID 25210150, 26579438, 23506869.
- 2 Na+ [extracellular] + 7-dehydrochenodeoxycholic acid [extracellular] => 2 Na+ [cytosol] + 7-dehydrochenodeoxycholic acid [cytosol]. 7-Dehydrochenodeoxycholic acid transport via sodium cotransport, encoded by SLC10A1 or SLC10A2. PMID 25210150, 26579438.
- ATP [cytosol] + H2O [cytosol] + 3-dehydro-Lithocholate [cytosol] => ADP [cytosol] + H+ [cytosol] + Pi [cytosol] + 3-dehydro-Lithocholate [extracellular]. 3-dehydro-lithocholic acid ABC bile acid transporter, encoded by ABCC2 or ABCB11 or ABCC3. PMID 25210150, 26579438.
- 2 Na+ [extracellular] + 3-dehydro-Lithocholate [extracellular] => 2 Na+ [cytosol] + 3-dehydro-Lithocholate [cytosol]. 3-dehydro-lithocholic acid transport via sodium cotransport, encoded by SLC10A1 or SLC10A2. PMID 25210150, 26579438.
- ATP [cytosol] + H2O [cytosol] + 3-dehydro-Deoxycholate [cytosol] => ADP [cytosol] + H+ [cytosol] + Pi [cytosol] + 3-dehydro-Deoxycholate [extracellular]. 3-dehydro-deoxycholic acid ABC bile acid transporter, encoded by ABCC2 or ABCB11 or ABCC3. PMID 25210150, 26579438.
- 2 Na+ [extracellular] + 3-dehydro-Deoxycholate [extracellular] => 2 Na+ [cytosol] + 3-dehydro-Deoxycholate [cytosol]. 3-dehydro-deoxycholic acid transport via sodium cotransport, encoded by SLC10A1 or SLC10A2. PMID 25210150, 26579438.
- ATP [cytosol] + H2O [cytosol] + 3-dehydrocholic acid [cytosol] => ADP [cytosol] + H+ [cytosol] + Pi [cytosol] + 3-dehydrocholic acid [extracellular]. 3-Dehydrocholic acid ABC bile acid transporter, encoded by ABCC2 or ABCB11 or ABCC3 or ABCC4. PMID 25210150, 26579438, 23506869.
- 2 Na+ [extracellular] + 3-dehydrocholic acid [extracellular] => 2 Na+ [cytosol] + 3-dehydrocholic acid [cytosol]. 3-Dehydrocholic acid transport via sodium cotransport, encoded by SLC10A1 or SLC10A2. PMID 25210150, 26579438.
- ATP [cytosol] + H2O [cytosol] + 3-dehydrochenodeoxycholic acid [cytosol] => ADP [cytosol] + H+ [cytosol] + Pi [cytosol] + 3-dehydrochenodeoxycholic acid [extracellular]. 3-Dehydrochenodeoxycholic acid ABC bile acid transporter, encoded by ABCC2 or ABCB11 or ABCC3 or ABCC4. PMID 25210150, 26579438, 23506869.
- 2 Na+ [extracellular] + 3-dehydrochenodeoxycholic acid [extracellular] => 2 Na+ [cytosol] + 3-dehydrochenodeoxycholic acid [cytosol]. 3-Dehydrochenodeoxycholic acid transport via sodium cotransport, encoded by SLC10A1 or SLC10A2. PMID 25210150, 26579438.
- thyroxine [cytosol] <=> thyroxine [extracellular]. transport of thyroxine (cytosol to extracellular), encoded by SLCO4A1 or SLCO1B1 or SLCO1C1 or SLC16A2 or SLCO3A1. PMID 12883891, 12856180, 11023036, 1554704, 18021224, 4553030, 793184, 8725559, 8781017, 12739169.
- HCO3- [cytosol] + triiodothyronine [extracellular] => HCO3- [extracellular] + triiodothyronine [cytosol]. transport of triiodothyronine (cytosol to extracellular), encoded by SLCO1A2 or SLCO4A1 or SLCO1B3 or SLCO1B1 or SLCO1C1.
- triiodothyronine [cytosol] <=> triiodothyronine [extracellular]. transport of triiodothyronine (cytosol to extracellular), encoded by SLC16A2. PMID 12883891, 12856180, 11023036, 1554704, 18021224, 4553030, 793184, 8725559, 8781017, 12739169.
- triiodothyronine [cytosol] <=> triiodothyronine [endoplasmic reticulum]. transport of triiodothyronine (cytosol to endoplasmic reticulum), no gene assigned.
- HCO3- [cytosol] + prostaglandin E2 [extracellular] => HCO3- [extracellular] + prostaglandin E2 [cytosol]. transport of prostaglandin E2 (cytosol to extracellular), encoded by SLCO1A2 or SLCO4A1 or SLCO2A1 or SLCO3A1.
- ATP [cytosol] + H2O [cytosol] + prostaglandin E2 [cytosol] => ADP [cytosol] + H+ [cytosol] + Pi [cytosol] + prostaglandin E2 [extracellular]. transport of prostaglandin E2 (cytosol to extracellular), encoded by ABCC4.
- prostaglandin E2 [extracellular] => prostaglandin E2 [cytosol]. transport of prostaglandin E2 (cytosol to extracellular), encoded by SLC22A2 or SLC22A3 or SLCO2A1 or SLC22A1 or SLCO3A1. PMID 12883891, 12856180, 11023036, 1554704, 18021224, 4553030, 793184, 8725559, 8781017, 12739169.
- prostaglandin E2 [endoplasmic reticulum] <=> prostaglandin E2 [cytosol]. Transport of Prostaglandin E2, Endoplasmatic Reticulum (EC 6.2.1.2), no gene assigned.
- prostaglandin E2 [mitochondria] <=> prostaglandin E2 [cytosol]. Transport of Prostaglandin E2, Mitochondrial, no gene assigned.
- 2 chloride [extracellular] + HCO3- [cytosol] => 2 chloride [cytosol] + HCO3- [extracellular]. transport of chloride (cytosol to extracellular), encoded by SLC4A8 or SLC4A10 or SLC26A6.
- chloride [extracellular] + 2 HCO3- [cytosol] => chloride [cytosol] + 2 HCO3- [extracellular]. transport of chloride (cytosol to extracellular), encoded by SLC26A8 or SLC26A7 or SLC26A2 or SLC26A9.
- estradiol-17beta 3-glucuronide [extracellular] + HCO3- [cytosol] => estradiol-17beta 3-glucuronide [cytosol] + HCO3- [extracellular]. transport of estradiol-17beta 3-glucuronide (cytosol to extracellular), encoded by SLCO1A2 or SLCO4A1 or SLCO1B3 or SLCO1B1 or SLCO1C1.
- estradiol-17beta 3-glucuronide [cytosol] <=> estradiol-17beta 3-glucuronide [endoplasmic reticulum]. transport of estradiol-17beta 3-glucuronide (cytosol to endoplasmic reticulum), encoded by SLCO1A2 or SLCO4A1 or SLCO1B3 or SLCO1B1 or SLCO1C1.
- ATP [cytosol] + estradiol-17beta 3-glucuronide [cytosol] + H2O [cytosol] => ADP [cytosol] + estradiol-17beta 3-glucuronide [extracellular] + H+ [cytosol] + Pi [cytosol]. transport of estradiol-17beta 3-glucuronide (cytosol to extracellular), encoded by ABCC4.
- ATP [cytosol] + estradiol-17beta 3-glucuronide [extracellular] + H2O [cytosol] => ADP [cytosol] + estradiol-17beta 3-glucuronide [cytosol] + H+ [cytosol] + Pi [cytosol]. 17Beta-Estradiol 3-Glucosiduronic Acid Transport by ABCa8, encoded by ABCA8.
- 2 HCO3- [cytosol] + oxalate [extracellular] => 2 HCO3- [extracellular] + oxalate [cytosol]. transport of oxalate (cytosol to extracellular), encoded by SLC26A3 or SLC26A1 or SLC26A2.
- citrate [mitochondria] + oxalate [cytosol] <=> citrate [cytosol] + oxalate [mitochondria]. Mitochondrial Carrier (Mc) Tcdb:2.A.29.7.2, encoded by SLC25A1. PMID 14598172, 16919238, 17173541, 18406340, 8132483.
- citrate [cytosol] + malate [mitochondria] <=> citrate [mitochondria] + malate [cytosol]. Citrate Transport, Mitochondrial (EC 4.2.1.56), encoded by SLC25A1. PMID 14598172.
- citrate [cytosol] + succinate [mitochondria] <=> citrate [mitochondria] + succinate [cytosol]. Mitochondrial Carrier (Mc) Tcdb:2.A.29.7.2, encoded by SLC25A1. PMID 14598172, 16919238, 17173541, 18406340, 8132483.
- citrate [mitochondria] => citrate [cytosol]. transport of citrate (cytosol to mitochondria), no gene assigned.
- citrate [mitochondria] + PEP [cytosol] <=> citrate [cytosol] + PEP [mitochondria]. transport of citrate and PEP (cytosol to mitochondria), encoded by SLC25A1. PMID 14598172.
- citrate [cytosol] + isocitrate [mitochondria] <=> citrate [mitochondria] + isocitrate [cytosol]. transport of citrate and isocitrate (cytosol to mitochondria), encoded by SLC25A1. PMID 14598172.
- citrate [mitochondria] + H+ [mitochondria] + malate [cytosol] => citrate [cytosol] + H+ [cytosol] + malate [mitochondria]. transport of citrate and malate (cytosol to mitochondria), encoded by SLC25A1. PMID 14598172, 18406340, 8132483, 16919238, 17173541.
- cis-aconitate [cytosol] + citrate [mitochondria] <=> cis-aconitate [mitochondria] + citrate [cytosol]. transport of cis-aconitate and citrate (cytosol to mitochondria), encoded by SLC25A1. PMID 14598172.
- cis-aconitate [mitochondria] + succinate [cytosol] <=> cis-aconitate [cytosol] + succinate [mitochondria]. Mitochondrial Carrier (Mc) Tcdb:2.A.29.7.2, encoded by SLC25A1. PMID 14598172, 16919238, 17173541, 18406340, 8132483.
- cis-aconitate [mitochondria] + malate [cytosol] <=> cis-aconitate [cytosol] + malate [mitochondria]. Mitochondrial Carrier (Mc) Tcdb:2.A.29.7.2, encoded by SLC25A1. PMID 14598172, 16919238, 17173541, 18406340, 8132483.
- cis-aconitate [mitochondria] + oxalate [cytosol] <=> cis-aconitate [cytosol] + oxalate [mitochondria]. Mitochondrial Carrier (Mc) Tcdb:2.A.29.7.2, encoded by SLC25A1. PMID 14598172, 16919238, 17173541, 18406340, 8132483.
- cis-aconitate [cytosol] + isocitrate [mitochondria] <=> cis-aconitate [mitochondria] + isocitrate [cytosol]. transport of cis-aconitate and isocitrate (cytosol to mitochondria), encoded by SLC25A1. PMID 14598172.
- cis-aconitate [mitochondria] + PEP [cytosol] <=> cis-aconitate [cytosol] + PEP [mitochondria]. transport of cis-aconitate and PEP (cytosol to mitochondria), encoded by SLC25A1. PMID 14598172.
- cis-aconitate [cytosol] + H+ [cytosol] + succinate [mitochondria] => cis-aconitate [mitochondria] + H+ [mitochondria] + succinate [cytosol]. transport of cis-aconitate and succinate (cytosol to mitochondria), encoded by SLC25A1. PMID 14598172.
- isocitrate [mitochondria] + succinate [cytosol] <=> isocitrate [cytosol] + succinate [mitochondria]. Mitochondrial Carrier (Mc) Tcdb:2.A.29.7.2, encoded by SLC25A1. PMID 14598172, 16919238, 17173541, 18406340, 8132483.
- isocitrate [mitochondria] + oxalate [cytosol] <=> isocitrate [cytosol] + oxalate [mitochondria]. Mitochondrial Carrier (Mc) Tcdb:2.A.29.7.2, encoded by SLC25A1. PMID 14598172, 16919238, 17173541, 18406340, 8132483.
- H+ [cytosol] + isocitrate [cytosol] + succinate [mitochondria] => H+ [mitochondria] + isocitrate [mitochondria] + succinate [cytosol]. transport of isocitrate and succinate (cytosol to mitochondria), encoded by SLC25A1. PMID 14598172.
- isocitrate [mitochondria] + PEP [cytosol] <=> isocitrate [cytosol] + PEP [mitochondria]. transport of isocitrate and PEP (cytosol to mitochondria), encoded by SLC25A1. PMID 14598172.
- H+ [cytosol] + isocitrate [cytosol] + malate [mitochondria] => H+ [mitochondria] + isocitrate [mitochondria] + malate [cytosol]. transport of isocitrate and malate (cytosol to mitochondria), encoded by SLC25A1. PMID 14598172.
- fumarate [cytosol] + malate [mitochondria] <=> fumarate [mitochondria] + malate [cytosol]. transport of fumarate and malate (cytosol to mitochondria), encoded by SLC25A11. PMID 14598172, 17173541, 18406340, 10585886, 4424886, 4441366, 5099217, 8329439.
- fumarate [cytosol] + succinate [mitochondria] <=> fumarate [mitochondria] + succinate [cytosol]. transport of fumarate and succinate (cytosol to mitochondria), encoded by SLC25A10. PMID 14598172, 17173541, 18406340, 10585886, 4424886, 4441366, 5099217, 8329439.
- fumarate [cytosol] + thiosulfate [mitochondria] <=> fumarate [mitochondria] + thiosulfate [cytosol]. transport of fumarate and thiosulfate (cytosol to mitochondria), encoded by SLC25A10.
- fumarate [cytosol] + sulfite [mitochondria] <=> fumarate [mitochondria] + sulfite [cytosol]. transport of fumarate and sulfite (cytosol to mitochondria), encoded by SLC25A10.
- fumarate [cytosol] + sulfate [mitochondria] <=> fumarate [mitochondria] + sulfate [cytosol]. transport of fumarate and sulfate (cytosol to mitochondria), encoded by SLC25A10.
- 2 ATP [cytosol] + 2 H2O [cytosol] + sulfate [cytosol] => 2 ADP [cytosol] + 2 H+ [cytosol] + 2 Pi [cytosol] + sulfate [extracellular]. transport of sulfate (cytosol to extracellular), no gene assigned. PMID 15297262.
- 2 Na+ [extracellular] + sulfate [extracellular] => 2 Na+ [cytosol] + sulfate [cytosol]. transport of sulfate (cytosol to extracellular), encoded by SLC13A1 or SLC13A4.
- ATP [cytosol] + H2O [cytosol] + sulfate [cytosol] => ADP [cytosol] + H+ [cytosol] + Pi [cytosol] + sulfate [extracellular]. Active Transport (EC 4.1.3.6), no gene assigned. PMID 15297262.
- 3 Na+ [extracellular] + sulfate [extracellular] => 3 Na+ [cytosol] + sulfate [cytosol]. transport of sulfate (cytosol to extracellular), encoded by SLC13A1.
- succinate [cytosol] + sulfate [mitochondria] <=> succinate [mitochondria] + sulfate [cytosol]. transport of succinate and sulfate (cytosol to mitochondria), encoded by SLC25A10. PMID 14598172, 10585886, 4424886, 4441366, 5099217, 8329439.
- succinate [cytosol] + sulfite [mitochondria] <=> succinate [mitochondria] + sulfite [cytosol]. transport of succinate and sulfite (cytosol to mitochondria), encoded by SLC25A10. PMID 14598172, 10585886, 4424886, 4441366, 5099217, 8329439.
- citrate [cytosol] + H+ [cytosol] + succinate [mitochondria] => citrate [mitochondria] + H+ [mitochondria] + succinate [cytosol]. transport of citrate and succinate (cytosol to mitochondria), encoded by SLC25A1. PMID 14598172.
- Pi [mitochondria] + succinate [cytosol] => Pi [cytosol] + succinate [mitochondria]. transport of succinate (cytosol to mitochondria), encoded by SLC25A10. PMID 14598172, 10585886, 4424886, 4441366, 5099217, 8329439.
- succinate [cytosol] <=> succinate [peroxisome]. transport of succinate (cytosol to peroxisome), encoded by PXMP2. PMID 19352492. PXMP2 forms a non-selective pore in the peroxisomal membrane; Pxmp2-/- mice keep part of this permeability (PMID:19352492)
- 2 H+ [cytosol] + succinate [cytosol] => 2 H+ [extracellular] + succinate [extracellular]. succinate transport via proton symport, encoded by SLC16A1. PMID 32946811, 35363247.
- 3 Na+ [extracellular] + succinate [extracellular] => 3 Na+ [cytosol] + succinate [cytosol]. transport of succinate (cytosol to extracellular), encoded by SLC13A3. PMID 12739168, 12915942.
- 2 Na+ [extracellular] + succinate [extracellular] => 2 Na+ [cytosol] + succinate [cytosol]. transport of succinate (cytosol to extracellular), encoded by SLC13A2.
- Na+ [extracellular] + succinate [extracellular] => Na+ [cytosol] + succinate [cytosol]. transport of succinate (cytosol to extracellular), encoded by SLC13A2.
- Na+ [cytosol] + sulfite [cytosol] <=> Na+ [extracellular] + sulfite [extracellular]. transport of sulfite (cytosol to extracellular), no gene assigned.
- methylmalonate [cytosol] + sulfite [extracellular] <=> methylmalonate [extracellular] + sulfite [cytosol]. Transport of Methylmalonate, Antiport with Sulphite, no gene assigned. PMID 18213522.
- methylmalonate [cytosol] + sulfate [extracellular] <=> methylmalonate [extracellular] + sulfate [cytosol]. Transport of Methylmalonate, Antiport with Sulphate, no gene assigned. PMID 18213522.
- methylmalonate [cytosol] + thiosulfate [extracellular] <=> methylmalonate [extracellular] + thiosulfate [cytosol]. Transport of Methylmalonate, Antiport with Thio-Sulphate, no gene assigned. PMID 18213522.
- methylmalonate [cytosol] + Pi [extracellular] <=> methylmalonate [extracellular] + Pi [cytosol]. Transport of Methylmalonate, Antiport with Phsophate, no gene assigned. PMID 18213522.
- malate [cytosol] + thiosulfate [mitochondria] <=> malate [mitochondria] + thiosulfate [cytosol]. transport of malate and thiosulfate (cytosol to mitochondria), encoded by SLC25A10.
- malate [mitochondria] + OAA [cytosol] => malate [cytosol] + OAA [mitochondria]. transport of malate and OAA (cytosol to mitochondria), no gene assigned.
- malate [cytosol] + Pi [mitochondria] => malate [mitochondria] + Pi [cytosol]. transport of malate (cytosol to mitochondria), encoded by SLC25A10. PMID 14598172, 10585886, 4424886, 4441366, 5099217, 8329439.
- malate [cytosol] + sulfate [mitochondria] <=> malate [mitochondria] + sulfate [cytosol]. transport of malate and sulfate (cytosol to mitochondria), encoded by SLC25A10. PMID 14598172, 10585886, 4424886, 4441366, 5099217, 8329439.
- malate [cytosol] + sulfite [mitochondria] <=> malate [mitochondria] + sulfite [cytosol]. transport of malate and sulfite (cytosol to mitochondria), encoded by SLC25A10. PMID 14598172, 10585886, 4424886, 4441366, 5099217, 8329439.
- cis-aconitate [cytosol] + H+ [cytosol] + malate [mitochondria] => cis-aconitate [mitochondria] + H+ [mitochondria] + malate [cytosol]. transport of cis-aconitate and malate (cytosol to mitochondria), encoded by SLC25A1. PMID 14598172.
- malate [peroxisome] <=> malate [cytosol]. Transport Reaction for Malate, encoded by PXMP2. PMID 17173541, 19352492. PXMP2 forms a non-selective pore in the peroxisomal membrane; Pxmp2-/- mice keep part of this permeability (PMID:19352492)
- malate [extracellular] <=> malate [cytosol]. Transport of L-Malate, no gene assigned.
- 2 ferricytochrome C [mitochondria] + H2O [cytosol] + sulfite [cytosol] => 2 ferrocytochrome C [mitochondria] + 2 H+ [cytosol] + sulfate [cytosol]. sulfite:ferricytochrome-c oxidoreductase (EC 1.8.2.1), encoded by SUOX. PMID 17459792.
- malonate [cytosol] + sulfate [mitochondria] <=> malonate [mitochondria] + sulfate [cytosol]. transport of malonate and sulfate (cytosol to mitochondria), encoded by SLC25A10. PMID 14598172, 10585886, 4424886, 4441366, 5099217, 8329439.
- malonate [cytosol] + sulfite [mitochondria] <=> malonate [mitochondria] + sulfite [cytosol]. transport of malonate and sulfite (cytosol to mitochondria), encoded by SLC25A10. PMID 14598172, 10585886, 4424886, 4441366, 5099217, 8329439.
- chloride [extracellular] + 2 sulfate [cytosol] => chloride [cytosol] + 2 sulfate [extracellular]. transport of chloride and sulfate (cytosol to extracellular), encoded by SLC26A6.
- oxalate [cytosol] + 2 sulfate [extracellular] => oxalate [extracellular] + 2 sulfate [cytosol]. transport of oxalate and sulfate (cytosol to extracellular), encoded by SLC26A6.
- sulfate [cytosol] <=> sulfate [lysosome]. transport of sulfate (cytosol to lysosome), no gene assigned.
- 5-hydroxyindoleacetate [extracellular] + sulfate [cytosol] <=> 5-hydroxyindoleacetate [cytosol] + sulfate [extracellular]. Transport of 5-Hydroxyindoleacetate, encoded by SLC4A1.
- 2 H+ [extracellular] + sulfate [extracellular] => 2 H+ [cytosol] + sulfate [cytosol]. transport of sulfate (cytosol to extracellular), encoded by SLC26A1 or SLC26A2.
- sulfate [endoplasmic reticulum] <=> sulfate [cytosol]. transport of sulfate (cytosol to endoplasmic reticulum), no gene assigned.
- quinolinate [extracellular] + sulfate [cytosol] <=> quinolinate [cytosol] + sulfate [extracellular]. Transport of Quinolinic Acid, encoded by SLC22A6.
- H+ [cytosol] + isocitrate [cytosol] + oxalate [mitochondria] => H+ [mitochondria] + isocitrate [mitochondria] + oxalate [cytosol]. transport of isocitrate and oxalate (cytosol to mitochondria), encoded by SLC25A1. PMID 14598172.
- oxalate [cytosol] + Pi [mitochondria] => oxalate [mitochondria] + Pi [cytosol]. transport of oxalate (cytosol to mitochondria), encoded by SLC25A10. PMID 14598172, 10585886, 4424886, 4441366, 5099217, 8329439.
- citrate [cytosol] + H+ [cytosol] + oxalate [mitochondria] => citrate [mitochondria] + H+ [mitochondria] + oxalate [cytosol]. transport of citrate and oxalate (cytosol to mitochondria), encoded by SLC25A1. PMID 14598172.
- 2 chloride [extracellular] + oxalate [cytosol] => 2 chloride [cytosol] + oxalate [extracellular]. transport of chloride and oxalate (cytosol to extracellular), encoded by SLC26A6.
- cis-aconitate [cytosol] + H+ [cytosol] + oxalate [mitochondria] => cis-aconitate [mitochondria] + H+ [mitochondria] + oxalate [cytosol]. transport of cis-aconitate and oxalate (cytosol to mitochondria), no gene assigned. PMID 14598172.
- isocitrate [cytosol] <=> isocitrate [peroxisome]. transport of isocitrate (cytosol to peroxisome), encoded by PXMP2. PMID 19352492. PXMP2 forms a non-selective pore in the peroxisomal membrane; Pxmp2-/- mice keep part of this permeability (PMID:19352492)
- isocitrate [extracellular] <=> isocitrate [cytosol]. Transport of Isocitrate, no gene assigned.
- cis-aconitate [cytosol] + 3 Na+ [cytosol] <=> cis-aconitate [extracellular] + 3 Na+ [extracellular]. Transport of Cis-Aconitate, Extracellular, no gene assigned.
- 2 HCO3- [cytosol] + Na+ [cytosol] => 2 HCO3- [extracellular] + Na+ [extracellular]. transport of HCO3- and Na+ (cytosol to extracellular), encoded by SLC4A7 or SLC4A4 or SLC4A9 or SLC4A5.
- 3 HCO3- [cytosol] + Na+ [cytosol] => 3 HCO3- [extracellular] + Na+ [extracellular]. transport of HCO3- and Na+ (cytosol to extracellular), encoded by SLC4A7 or SLC4A4 or SLC4A9 or SLC4A5.
- HCO3- [cytosol] + leukotriene C4 [extracellular] => HCO3- [extracellular] + leukotriene C4 [cytosol]. transport of leukotriene C4 (cytosol to extracellular), encoded by SLCO1B3 or SLCO1B1.
- leukotriene C4 [cytosol] => leukotriene C4 [extracellular]. transport of leukotriene C4 (cytosol to extracellular), encoded by ABCC1. PMID 2753893, 10064732.
- ATP [cytosol] + H2O [cytosol] + leukotriene C4 [extracellular] => ADP [cytosol] + H+ [cytosol] + leukotriene C4 [cytosol] + Pi [cytosol]. Leukotriene Transport by ABCa8, encoded by ABCA8.
- bilirubin [extracellular] + HCO3- [cytosol] => bilirubin [cytosol] + HCO3- [extracellular]. transport of bilirubin (cytosol to extracellular), encoded by SLCO1B1.
- cholate [extracellular] + HCO3- [cytosol] => cholate [cytosol] + HCO3- [extracellular]. transport of cholate (cytosol to extracellular), encoded by SLCO1A2 or SLCO1B3 or SLCO1B1.
- cholate [cytosol] <=> cholate [endoplasmic reticulum]. transport of cholate (cytosol to endoplasmic reticulum), no gene assigned. PMID 15975683.
- ATP [cytosol] + cholate [cytosol] + H2O [cytosol] => ADP [cytosol] + cholate [extracellular] + H+ [cytosol] + Pi [cytosol]. transport of cholate (cytosol to extracellular), encoded by ABCB11 or ABCC3.
- cholate [extracellular] + 2 Na+ [extracellular] => cholate [cytosol] + 2 Na+ [cytosol]. transport of cholate (cytosol to extracellular), encoded by SLC10A1 or SLC10A2.
- glycocholate [extracellular] + HCO3- [cytosol] => glycocholate [cytosol] + HCO3- [extracellular]. transport of glycocholate (cytosol to extracellular), encoded by SLCO1A2 or SLCO1B3 or SLCO1B1.
- glycocholate [extracellular] <=> glycocholate [cytosol]. Bile Acid Intracellular Transport (EC 2.4.1.88), no gene assigned.
- glycocholate [peroxisome] <=> glycocholate [cytosol]. Bile Acid Intracellular Transport, no gene assigned.
- glycocholate [cytosol] + lepidimoide [cytosol] <=> glycocholate [extracellular] + lepidimoide [extracellular]. transport of glycocholate and lepidimoide (cytosol to extracellular), encoded by SLC10A1. PMID 15975683.
- glycochenodeoxycholate [cytosol] + lepidimoide [cytosol] <=> glycochenodeoxycholate [extracellular] + lepidimoide [extracellular]. transport of glycochenodeoxycholate and lepidimoide (cytosol to extracellular), no gene assigned.
- glycochenodeoxycholate [extracellular] <=> glycochenodeoxycholate [cytosol]. Bile Acid Intracellular Transport (EC 1.14.19.1), no gene assigned.
- glycochenodeoxycholate [peroxisome] <=> glycochenodeoxycholate [cytosol]. Bile Acid Intracellular Transport (EC 1.14.19.1), no gene assigned.
- HCO3- [cytosol] + prostaglandin D2 [extracellular] => HCO3- [extracellular] + prostaglandin D2 [cytosol]. transport of prostaglandin D2 (cytosol to extracellular), encoded by SLCO2A1.
- prostaglandin D2 [cytosol] <=> prostaglandin D2 [endoplasmic reticulum]. transport of prostaglandin D2 (cytosol to endoplasmic reticulum), no gene assigned.
- HCO3- [cytosol] + prostaglandin E1 [extracellular] => HCO3- [extracellular] + prostaglandin E1 [cytosol]. transport of prostaglandin E1 (cytosol to extracellular), encoded by SLCO2A1.
- ATP [cytosol] + H2O [cytosol] + prostaglandin E1 [cytosol] => ADP [cytosol] + H+ [cytosol] + Pi [cytosol] + prostaglandin E1 [extracellular]. transport of prostaglandin E1 (cytosol to extracellular), encoded by ABCC4.
- prostaglandin E1 [extracellular] => prostaglandin E1 [cytosol]. transport of prostaglandin E1 (cytosol to extracellular), encoded by SLCO2A1 or SLCO3A1. PMID 12883891, 12856180, 11023036, 1554704, 18021224, 4553030, 793184, 8725559, 8781017, 12739169.
- HCO3- [cytosol] + prostaglandin H2 [extracellular] => HCO3- [extracellular] + prostaglandin H2 [cytosol]. transport of prostaglandin H2 (cytosol to extracellular), encoded by SLCO2A1.
- prostaglandin H2 [cytosol] <=> prostaglandin H2 [endoplasmic reticulum]. transport of prostaglandin H2 (cytosol to endoplasmic reticulum), no gene assigned.
- prostaglandin H2 [cytosol] <=> prostaglandin H2 [extracellular]. transport of prostaglandin H2 (cytosol to extracellular), encoded by SLC22A10. PMID 12883891, 12856180, 11023036, 1554704, 18021224, 4553030, 793184, 8725559, 8781017, 12739169.
- HCO3- [cytosol] + prostaglandin I2 [extracellular] => HCO3- [extracellular] + prostaglandin I2 [cytosol]. transport of prostaglandin I2 (cytosol to extracellular), no gene assigned.
- prostaglandin I2 [cytosol] <=> prostaglandin I2 [endoplasmic reticulum]. transport of prostaglandin I2 (cytosol to endoplasmic reticulum), no gene assigned.
- prostaglandin I2 [cytosol] <=> prostaglandin I2 [extracellular]. transport of prostaglandin I2 (cytosol to extracellular), encoded by SLC22A10. PMID 12883891, 12856180, 11023036, 1554704, 18021224, 4553030, 793184, 8725559, 8781017, 12739169.
- coproporphyrin I [extracellular] + HCO3- [cytosol] => coproporphyrin I [cytosol] + HCO3- [extracellular]. Transport by OATP1B Carriers into Extracellular Space, encoded by SLCO1B3 or SLCO1B1. PMID 26383540.
- coproporphyrin I [cytosol] <=> coproporphyrin I [extracellular]. transport of coproporphyrin I (cytosol to extracellular), no gene assigned.
- ATP [cytosol] + coproporphyrin I [cytosol] + H2O [cytosol] => ADP [cytosol] + coproporphyrin I [extracellular] + H+ [cytosol] + Pi [cytosol]. Transport by Atb Binding Cassette Transporter ABCc2 into Extracellular Space (EC 7.6.2.2), encoded by ABCC2. PMID 19656454.
- coproporphyrin III [extracellular] + HCO3- [cytosol] => coproporphyrin III [cytosol] + HCO3- [extracellular]. Transport by OATP1B Carriers into Extracellular Space (EC 7.6.2.2), encoded by SLCO1B3 or SLCO1B1 or SLCO2B1. PMID 26383540.
- coproporphyrin III [cytosol] <=> coproporphyrin III [extracellular]. transport of coproporphyrin III (cytosol to extracellular), no gene assigned.
- ATP [cytosol] + coproporphyrin III [cytosol] + H2O [cytosol] => ADP [cytosol] + coproporphyrin III [extracellular] + H+ [cytosol] + Pi [cytosol]. Transport by Atb Binding Cassette Transporter ABCc2 into Extracellular Space, encoded by ABCC2 or ABCB6. PMID 19656454, 25573285.
- malonate [cytosol] <=> malonate [extracellular]. transport of malonate (cytosol to extracellular), no gene assigned.
- 2 chloride [extracellular] + hydroxide [cytosol] => 2 chloride [cytosol] + hydroxide [extracellular]. transport of chloride and hydroxide (cytosol to extracellular), encoded by SLC26A6.
- 5-formyl-THF [cytosol] + hydroxide [extracellular] <=> 5-formyl-THF [extracellular] + hydroxide [cytosol]. transport of 5-formyl-THF and hydroxide (cytosol to extracellular), encoded by SLC19A1. PMID 9602167.
- 5-formyl-THF [extracellular] + H2O [cytosol] <=> 5-formyl-THF [cytosol] + H2O [extracellular]. 5-Formyltetrahydrofolate Transport via Anion Antiport, encoded by SLC19A1. PMID 11375437, 14770311.
- 5-methyl-THF [cytosol] + hydroxide [extracellular] <=> 5-methyl-THF [extracellular] + hydroxide [cytosol]. transport of 5-methyl-THF and hydroxide (cytosol to extracellular), encoded by SLC19A1. PMID 9602167.
- 5-methyl-THF [extracellular] + H2O [cytosol] <=> 5-methyl-THF [cytosol] + H2O [extracellular]. 5-Methyltetrahydrofolate Transport via Anion Antiport, encoded by SLC19A1. PMID 11375437, 14770311.
- 5-methyl-THF [cytosol] <=> 5-methyl-THF [extracellular]. transport of 5-methyl-THF (cytosol to extracellular), encoded by FOLR1 or FOLR3.
- hydroxide [extracellular] + THF [cytosol] <=> hydroxide [cytosol] + THF [extracellular]. transport of hydroxide and THF (cytosol to extracellular), encoded by SLC19A1. PMID 9602167.
- hydroxide [cytosol] + thiamin-P [extracellular] <=> hydroxide [extracellular] + thiamin-P [cytosol]. transport of hydroxide and thiamin-P (cytosol to extracellular), encoded by SLC19A1. PMID 9602167.
- 3 hydroxide [extracellular] + thiamin-PPP [cytosol] => 3 hydroxide [cytosol] + thiamin-PPP [extracellular]. transport of hydroxide and thiamin-PPP (cytosol to extracellular), encoded by SLC19A1. PMID 9602167.
- 20alpha-hydroxy-4-pregnen-3-one [extracellular] + hydroxide [cytosol] <=> 20alpha-hydroxy-4-pregnen-3-one [cytosol] + hydroxide [extracellular]. Hydroxyprogesterone Transport, Antiport, no gene assigned. PMID 17687501.
- 20alpha-hydroxy-4-pregnen-3-one [cytosol] <=> 20alpha-hydroxy-4-pregnen-3-one [extracellular]. transport of 20alpha-hydroxy-4-pregnen-3-one (cytosol to extracellular), no gene assigned.
- 20alpha-hydroxy-4-pregnen-3-one [extracellular] + ATP [cytosol] + H2O [cytosol] + Na+ [extracellular] => 20alpha-hydroxy-4-pregnen-3-one [cytosol] + ADP [cytosol] + H+ [cytosol] + Na+ [cytosol] + Pi [cytosol]. Hydroxyprogesterone Transport, Active, no gene assigned. PMID 14980004.
- 4-coumarate [cytosol] + hydroxide [extracellular] <=> 4-coumarate [extracellular] + hydroxide [cytosol]. Transport of Trans-4-Coumarate, Extracellular, encoded by SLC22A11. PMID 21538853, 17229912.
- 5,10-methylene-THF [extracellular] + hydroxide [cytosol] <=> 5,10-methylene-THF [cytosol] + hydroxide [extracellular]. Transport by Rfc into Extracellular Space, encoded by SLC19A1. PMID 12852262.
- 5,10-methylene-THF [cytosol] <=> 5,10-methylene-THF [mitochondria]. transport of 5,10-methylene-THF (cytosol to mitochondria), no gene assigned.
- 5,10-methylene-THF [cytosol] + ATP [cytosol] + H2O [cytosol] => 5,10-methylene-THF [extracellular] + ADP [cytosol] + H+ [cytosol] + Pi [cytosol]. Transport by ABCa11 into Extracellular Space, encoded by ABCB4 or ABCC2 or ABCC1 or ABCC5 or ABCG2 or ABCC11 or ABCC4. PMID 21568705.
- 5,10-methylene-THF [extracellular] + H+ [extracellular] => 5,10-methylene-THF [cytosol] + H+ [cytosol]. Transport by Pcet into Extracellular Space, encoded by SLC46A1. PMID 24653705, 23609145.
- 5,10-methylene-THF [extracellular] => 5,10-methylene-THF [cytosol]. Transport by Folr into Extracellular Space (EC 7.6.2.2), encoded by FOLR1 or FOLR3 or FOLR2. PMID 21568705.
- H2O [cytosol] + thiamin-P [extracellular] <=> H2O [extracellular] + thiamin-P [cytosol]. Thiamine Monophosphate Transport in via Anion Antiport, encoded by SLC19A1. PMID 10542220, 14770311.
- thiamin-P [extracellular] <=> thiamin-P [cytosol]. Thiamine Monophosphate Transport (Passive - Red Blood Cell), no gene assigned. PMID 21749716.
- thiamin-P [cytosol] + thiamin-PP [mitochondria] <=> thiamin-P [mitochondria] + thiamin-PP [cytosol]. Antiport of thiamine-diphosphate and thiamine-phosphate, encoded by SLC25A19. PMID 17035501.
- dATP [cytosol] + thiamin-P [mitochondria] <=> dATP [mitochondria] + thiamin-P [cytosol]. Antiport of thiamine-phosphate and dATP, encoded by SLC25A19. PMID 17035501.
- dATP [cytosol] + thiamin-PP [mitochondria] <=> dATP [mitochondria] + thiamin-PP [cytosol]. Antiport of thiamine-diphosphate and dATP, encoded by SLC25A19. PMID 17035501.
- H2O [cytosol] + THF [extracellular] <=> H2O [extracellular] + THF [cytosol]. Tetrahydrofolate Transport via Anion Antiport, encoded by SLC19A1. PMID 11375437, 14770311.